bin_151 (hariszaf/microbetag): Lysine biosynthesis
Organism: an organism or community that the file does not name
3 reactions and 3 genes.
The model file names no subsystems; reactions are grouped by the subsystem or pathway that their identifiers have in BiGG, VMH, KEGG or MetaCyc, so a group may be only a fragment of its pathway.

reaction | equation | compartment | EC | gene rule | PMID
THPAT: L-2,3,4,5-tetrahydrodipicolinate N2-acetyltransferase | Acetyl-CoA + H2O + 2,3,4,5-Tetrahydrodipicolinate <-> CoA + N-Acetyl-L-2-amino-6-oxopimelate | cytosol | 2.3.1.-, 2.3.1.89 | bin_151_peg_746 | -
ADAPAT: E N-acetyl-L,L-diaminopimelate aminotransferase | L-Glutamate + N-Acetyl-L-2-amino-6-oxopimelate <-> 2-Oxoglutarate + N6-Acetyl-LL-2,6-diaminoheptanedioate | cytosol | 2.6.1.- | bin_151_peg_747 | -
DAPDA: N-acetyl-L,L-diaminopimelate deacetylase | H2O + N6-Acetyl-LL-2,6-diaminoheptanedioate <-> LL-2,6-Diaminoheptanedioate + Acetate | cytosol | 3.5.1.47 | bin_151_peg_479 | -